Gut microbiome atlas model msp_0259: Chlorocyclohexane and chlorobenzene degradation
Organism: Coprococcus comes (metagenomic species pangenome msp_0259)
5 reactions.
The model file names no subsystems; reactions are grouped by the subsystem or pathway that their identifiers have in BiGG, VMH, KEGG or MetaCyc, so a group may be only a fragment of its pathway.

- H2O + Chloroacetic acid ⇌ H+ + Cl- + Glycolate in the cytosol. Chloroacetic acid halidohydrolase (EC 3.8.1.2, 3.8.1.3), no gene assigned.
- H2O + 1,3,4,6-Tetrachloro-1,4-cyclohexadiene ⇌ H+ + Cl- + 2,4,5-Trichloro-2,5-cyclohexadiene-1-ol in the cytosol. 1,3,4,6-Tetrachloro-1,4-cyclohexadiene chlorohydrolase (EC 3.8.1.5), no gene assigned.
- H2O + 2,4,5-Trichloro-2,5-cyclohexadiene-1-ol ⇌ H+ + Cl- + 2,5-Dichloro-2,5-cyclohexadiene-1,4-diol in the cytosol. rxn03671 (EC 3.8.1.5), no gene assigned.
- H2O + beta-BHC ⇌ H+ + Cl- + beta-2,3,4,5,6-Pentachlorocyclohexanol in the cytosol. beta-hexachlorocyclohexane halidohydrolase (EC 3.8.1.5), no gene assigned.
- H2O + beta-2,3,4,5,6-Pentachlorocyclohexanol ⇌ H+ + Cl- + beta-2,3,5,6-Tetrachloro-1,4-cyclohexanediol in the cytosol. beta-2,3,4,5,6-Pentachlorocyclohexanol halidohydrolase (EC 3.8.1.5), no gene assigned.